A KEGG organism pathway
Organism: Rhodococcus sp. P1Y (Prokaryotes > Bacteria > Actinomycetota > Rhodococcus)
Genes are placed on KEGG's reference pathway by orthology. The organism may not use every step.

[Genes]
D8W71_23530: ABC transporter permease subunit [K02424]
D8W71_15950: RNA polymerase sigma factor [K03086]

The pathway described above: Flagellar assembly - Rhodococcus sp. P1Y
KEGG pathway rhop02040
Class: Cellular Processes > Cell motility
